One subsystem of 79880.20 (emmamglass/ProbioticsAndWomensHealth), a genome-scale metabolic model of Shouchella clausii: 4 reactions and 11 genes.
The model file names no subsystems; reactions are grouped by the subsystem or pathway that their identifiers have in BiGG, VMH, KEGG or MetaCyc, so a group may be only a fragment of its pathway.
The model names genes by KEGG entries, such as lpk:LACPI_0678. These are probably homologs, not this organism's own genes.

- beta-D-Glucosyl-2-coumarinate + H2O ⇌ 2-Coumarinate + beta-D-Glucose in the cytosol. Beta-D-Glucosyl-2-Coumarinate Glucohydrolase (EC 3.2.1.21), encoded by lpk:LACPI_0678 or plen:EIM92_22790 or noa:BKM31_32915 or ssb:SSUBM407_1994 or plen:EIM92_22775 or salh:HMF8227_00894 or bcl:ABC1454 or now:GBF35_11770.
- 5-Hydroxyferuloyl-CoA + S-Adenosyl-L-methionine ⇌ Sinapoyl-CoA + S-Adenosyl-homocysteine + H+ in the cytosol. S-Adenosyl-L-Methionine:Caffeoyl-Coa 3-O-Methyltransferase (EC 2.1.1.104), encoded by rrs:RoseRS_2965 or bce:BC4378.
- 4-Coumarate + H+ → 4-Vinylphenol + CO2 in the cytosol. phenylacrylic acid decarboxylase (EC 4.1.1.-), encoded by bcl:ABC0633.
- Caffeate + H+ → 3,4-Dihydroxystyrene + CO2 in the cytosol. rxn02415 (EC 4.1.1.-), encoded by bcl:ABC0633.

Genes: lpk:LACPI_0678, plen:EIM92_22790, noa:BKM31_32915, ssb:SSUBM407_1994, plen:EIM92_22775, salh:HMF8227_00894, bcl:ABC1454, now:GBF35_11770, rrs:RoseRS_2965, bce:BC4378, bcl:ABC0633

Subsystem: Phenylpropanoid biosynthesis